Path2Models BMID000000142659: Reactions with no subsystem (part 3 of 6)
Organism: Escherichia coli O83:H1 (strain NRG 857C / AIEC)
884 reactions and 691 genes.

- H(+) + NADH(2-) + (5-hydroxyindol-3-yl)acetaldehyde ⇌ NAD(+) + 5-hydroxytryptophol in the intracellular. MNXR21032_i (EC 1.1.1.1), encoded by MetaCyc_GI9V_344_MONOMER or MetaCyc_GI9V_626_MONOMER or MetaCyc_GI9V_1298_MONOMER or MetaCyc_GI9V_1487_MONOMER or MetaCyc_GI9V_3619_MONOMER.
- H(+) + NADH(2-) + 5-dehydro-D-gluconate ⇌ L-idonate + NAD(+) in the intracellular. MNXR21918_i (EC 1.1.1.264, 1.1.1.n8), encoded by MetaCyc_GI9V_4418_MONOMER.
- H(+) + 2-dehydro-L-idonate + NADPH ⇌ L-idonate + NADP(+) in the intracellular. MNXR26735_i (EC 1.1.1.-), no gene assigned.
- H(+) + NADPH + 5-dehydro-D-gluconate ⇌ L-idonate + NADP(+) in the intracellular. MNXR6719_i (EC 1.1.1.128, 1.1.1.264), encoded by MetaCyc_GI9V_4418_MONOMER.
- H(+) + NADPH + a 3-oxo-octanoyl-[acp] ⇌ a (R)-3-hydroxyoctanoyl-[acp] + NADP(+) in the intracellular. MNXR23868_i (EC 1.1.1.100), encoded by MetaCyc_GI9V_1077_MONOMER.
- H2O + a trans oct-2-enoyl-[acp] ⇌ a (R)-3-hydroxyoctanoyl-[acp] in the intracellular. MNXR20007_i (EC 4.2.1.59), no gene assigned.
- H(+) + NADPH + a 3-oxo-hexanoyl-[acp] ⇌ an (R)-3-hydroxyhexanoyl-[acp] + NADP(+) in the intracellular. MNXR23864_i (EC 1.1.1.100), encoded by MetaCyc_GI9V_1077_MONOMER.
- H2O + a trans hex-2-enoyl-[acp] ⇌ an (R)-3-hydroxyhexanoyl-[acp] in the intracellular. MNXR23865_i (EC 4.2.1.59), no gene assigned.
- H(+) + NADPH + an acetoacetyl-[acp] ⇌ NADP(+) + a (R)-3-hydroxybutanoyl-[acp] in the intracellular. MNXR23861_i (EC 1.1.1.100), encoded by MetaCyc_GI9V_1077_MONOMER.
- H2O + a crotonyl-[acp] ⇌ a (R)-3-hydroxybutanoyl-[acp] in the intracellular. MNXR20006_i (EC 4.2.1.59), no gene assigned.
- H(+) + NADPH + a 3-oxo-docosapentaenoyl [acp] ⇌ NADP(+) + 3R-hydroxy-docosapentaenoyl [acp] in the intracellular. MNXR62742_i (EC 1.1.1.100), encoded by MetaCyc_GI9V_1077_MONOMER.
- H(+) + NADPH + 3-oxo-eicosatrienoyl-CoA ⇌ NADP(+) + 3-hydroxy-eicosatrienoyl-CoA in the intracellular. MNXR62733_i (EC 1.1.1.100), encoded by MetaCyc_GI9V_1077_MONOMER.
- H(+) + NADPH + (8Z,11Z,14Z)-3-oxoicosa-8,11,14-trienoyl-CoA ⇌ NADP(+) + 3-hydroxy-dihomo γ-linolenoyl-CoA in the intracellular. MNXR62721_i (EC 1.1.1.-), encoded by MetaCyc_GI9V_1077_MONOMER.
- H(+) + a 3-oxo-pimelyl-[acp] methyl ester + NADPH ⇌ a 3R-hydroxypimelyl-[acp] methyl ester + NADP(+) in the intracellular. MNXR21510_i (EC 1.1.1.100), encoded by MetaCyc_GI9V_1077_MONOMER.
- a 3R-hydroxypimelyl-[acp] methyl ester ⇌ an enoylpimelyl-[acp] methyl ester + H2O in the intracellular. MNXR21511_i (EC 4.2.1.59), no gene assigned.
- H(+) + an enoylpimelyl-[acp] methyl ester + NADPH ⇌ a pimelyl-[acp] methyl ester + NADP(+) in the intracellular. MNXR21512_i (EC 1.3.1.10), no gene assigned.
- H(+) + a pimelyl-[acp] + methanol ⇌ a pimelyl-[acp] methyl ester + H2O in the intracellular. MNXR21513_i (EC 3.1.1.85), no gene assigned.
- H(+) + a 3-oxo-glutaryl-[acp] methyl ester + NADPH ⇌ a 3R-hydroxyglutaryl-[acp] methyl ester + NADP(+) in the intracellular. MNXR21506_i (EC 1.1.1.100), encoded by MetaCyc_GI9V_1077_MONOMER.
- a 3R-hydroxyglutaryl-[acp] methyl ester ⇌ an enoylglutaryl-[acp] methyl ester + H2O in the intracellular. MNXR21507_i (EC 4.2.1.59), no gene assigned.
- H(+) + an enoylglutaryl-[acp] methyl ester + NADPH ⇌ a glutaryl-[acp] methyl ester + NADP(+) in the intracellular. MNXR21508_i (EC 1.3.1.10), no gene assigned.
- a 3-oxo-pimelyl-[acp] methyl ester + CO(2) + holo-[acyl-carrier protein] ⇌ a glutaryl-[acp] methyl ester + a malonyl-[acp] in the intracellular. MNXR37413_i (EC 2.3.1.41), encoded by MetaCyc_GI9V_2377_MONOMER.
- a 3-oxo-glutaryl-[acp] methyl ester + CoA + CO(2) ⇌ a malonyl-[acp] + malonyl-CoA methyl ester in the intracellular. MNXR62388_i (EC 2.3.1.180), encoded by MetaCyc_GI9V_1075_MONOMER.
- CoA + CO(2) + an acetoacetyl-[acp] ⇌ acetyl-CoA(4-) + a malonyl-[acp] in the intracellular. MNXR19386_i (EC 2.3.1.180), encoded by MetaCyc_GI9V_1075_MONOMER.
- CO(2) + a 3-oxo-myristoyl-[acp] + holo-[acyl-carrier protein] ⇌ a dodecanoyl-[acp] + a malonyl-[acp] in the intracellular. MNXR37884_i (EC 2.3.1.41), encoded by MetaCyc_GI9V_2377_MONOMER.
- CO(2) + a 3-oxo-decanoyl-[acp] + holo-[acyl-carrier protein] ⇌ an octanoyl-[acp] + a malonyl-[acp] in the intracellular. MNXR37882_i (EC 2.3.1.41), encoded by MetaCyc_GI9V_2377_MONOMER.
- H(+) + NADH(2-) + a trans oct-2-enoyl-[acp] ⇌ an octanoyl-[acp] + NAD(+) in the intracellular. MNXR23950_i (EC 1.3.1.9), encoded by MetaCyc_GI9V_1350_MONOMER.
- H(+) + an octanoyl-[acp] + malonyl-CoA ⇌ CoA + CO(2) + a 3-oxo-decanoyl-[acp] in the intracellular. MNXR63794_i (EC 2.3.1.41), encoded by MetaCyc_GI9V_2377_MONOMER.
- H(+) + an electron-transfer-related quinone + formate ⇌ CO(2) + an electron-transfer-related quinol in the intracellular. MNXR62335_i (EC 1.1.5.6), encoded by MetaCyc_GI9V_1481_MONOMER or MetaCyc_GI9V_1484_MONOMER.
- glycerone phosphate + an electron-transfer-related quinol ⇌ an electron-transfer-related quinone + sn-glycerol 3-phosphate(2-) in the intracellular. MNXR49865_i (EC 1.1.5.3), encoded by MetaCyc_GI9V_2298_MONOMER or MetaCyc_GI9V_2296_MONOMER or MetaCyc_GI9V_2297_MONOMER or MetaCyc_GI9V_3438_MONOMER.
- pyruvate + an electron-transfer-related quinol ⇌ an electron-transfer-related quinone + (R)-lactate in the intracellular. MNXR49244_i (EC 1.1.5.-), encoded by MetaCyc_GI9V_2186_MONOMER.
- H(+) + an electron-transfer-related quinone + NADPH ⇌ NADP(+) + an electron-transfer-related quinol in the intracellular. MNXR49847_i (EC 1.6.5.10), encoded by MetaCyc_GI9V_3047_MONOMER.
- H(+) + a 3-oxo-cis-Δ9-hexadecenoyl-[acp] + NADPH ⇌ a 3R-hydroxy cis Δ9-hexadecenoyl-[acp] + NADP(+) in the intracellular. MNXR20969_i (EC 1.1.1.100), encoded by MetaCyc_GI9V_1077_MONOMER.
- a 3R-hydroxy cis Δ9-hexadecenoyl-[acp] ⇌ a trans-Δ3-cis-Δ9-hexadecenoyl-[acp] + H2O in the intracellular. MNXR20970_i (EC 4.2.1.59), no gene assigned.
- H(+) + a 3-oxo-cis-Δ7-tetradecenoyl-[acp] + NADPH ⇌ a 3R-hydroxy cis Δ7-tetradecenoyl-[acp] + NADP(+) in the intracellular. MNXR20965_i (EC 1.1.1.100), encoded by MetaCyc_GI9V_1077_MONOMER.
- a 3R-hydroxy cis Δ7-tetradecenoyl-[acp] ⇌ a trans-Δ3-cis-Δ7-tetradecenoyl-[acp] + H2O in the intracellular. MNXR20966_i (EC 4.2.1.59), no gene assigned.
- H(+) + a trans-Δ3-cis-Δ7-tetradecenoyl-[acp] + NADPH ⇌ a cis-Δ7-tetradecenoyl-[acp] + NADP(+) in the intracellular. MNXR20967_i (EC 1.3.1.10), no gene assigned.
- a 3-oxo-cis-Δ9-hexadecenoyl-[acp] + CO(2) + holo-[acyl-carrier protein] ⇌ a cis-Δ7-tetradecenoyl-[acp] + a malonyl-[acp] in the intracellular. MNXR37316_i (EC 2.3.1.41), encoded by MetaCyc_GI9V_2377_MONOMER.
- CO(2) + a 3-oxo-octanoyl-[acp] + holo-[acyl-carrier protein] ⇌ a malonyl-[acp] + a hexanoyl-[acp] in the intracellular. MNXR37881_i (EC 2.3.1.41), encoded by MetaCyc_GI9V_2377_MONOMER.
- CO(2) + a 3-oxo-hexanoyl-[acp] + holo-[acyl-carrier protein] ⇌ a butyryl-[acp] + a malonyl-[acp] in the intracellular. MNXR37880_i (EC 2.3.1.41), encoded by MetaCyc_GI9V_2377_MONOMER.
- H(+) + NADH(2-) + a crotonyl-[acp] ⇌ a butyryl-[acp] + NAD(+) in the intracellular. MNXR23948_i (EC 1.3.1.9), encoded by MetaCyc_GI9V_1350_MONOMER.
- H(+) + a butyryl-[acp] + malonyl-CoA ⇌ CoA + CO(2) + a 3-oxo-hexanoyl-[acp] in the intracellular. MNXR63792_i (EC 2.3.1.41), encoded by MetaCyc_GI9V_2377_MONOMER.
- (S)-3-methyl-2-oxovalerate + an [apo BCAA dehydrogenase E2 protein] N6-lipoyl-L-lysine ⇌ [lipoamide acyltransferase] N6-S-[2-methylbutanoyl]dihydrolipoyl-L-lysine + CO(2) in the intracellular. MNXR20554_i (EC 1.2.4.4), no gene assigned.
- 2-methylbutanoyl-CoA + an [apo BCAA dehydrogenase E2 protein] N6-dihydrolipoyl-L-lysine ⇌ [lipoamide acyltransferase] N6-S-[2-methylbutanoyl]dihydrolipoyl-L-lysine + CoA in the intracellular. MNXR37192_i (EC 2.3.1.168), no gene assigned.
- 2 H(+) + a [2-oxoglutarate dehydrogenase E2 protein] N6-lipoyl-L-lysine + 2-oxoglutarate ⇌ a [2-oxoglutarate dehydrogenase E2 protein] N6-S-succinyldihydrolipoyl-L-lysine + CO(2) in the intracellular. MNXR19607_i (EC 1.2.4.2), encoded by MetaCyc_GI9V_662_MONOMER or MetaCyc_GI9V_4126_MONOMER.
- H(+) + a [2-oxoglutarate dehydrogenase E2 protein] N6-dihydrolipoyl-L-lysine + succinyl-CoA ⇌ CoA + a [2-oxoglutarate dehydrogenase E2 protein] N6-S-succinyldihydrolipoyl-L-lysine in the intracellular. MNXR63852_i (EC 2.3.1.61), encoded by MetaCyc_GI9V_4127_MONOMER or MetaCyc_GI9V_663_MONOMER.
- H(+) + 3-methyl-2-oxobutanoate + an [apo BCAA dehydrogenase E2 protein] N6-lipoyl-L-lysine ⇌ an [apo BCAA dehydrogenase E2 protein] N6-S-[2-methylpropanoyl]dihydrolipoyl-L-lysine + CO(2) in the intracellular. MNXR61463_i (EC 1.2.4.4), no gene assigned.
- isobutyryl-CoA + an [apo BCAA dehydrogenase E2 protein] N6-dihydrolipoyl-L-lysine ⇌ an [apo BCAA dehydrogenase E2 protein] N6-S-[2-methylpropanoyl]dihydrolipoyl-L-lysine + CoA in the intracellular. MNXR19382_i (EC 2.3.1.168), no gene assigned.
- CO(2) + 2 reduced ferredoxin + succinyl-CoA ⇌ CoA + 2 oxidized ferredoxin + 2-oxoglutarate in the intracellular. MNXR61480_i (EC 1.2.7.3), no gene assigned.
- (R)-2-hydroxyglutarate + dioxygen ⇌ 2-oxoglutarate + hydrogen peroxide in the intracellular. MNXR24262_i (EC 1.1.3.-), encoded by MetaCyc_GI9V_2639_MONOMER.
- H(+) + 2-oxoglutarate ⇌ CO(2) + 4-oxobutanoate in the intracellular. 2-Oxoglutarate carboxy-lyase (EC 4.1.1.71), encoded by MetaCyc_GI9V_662_MONOMER.
- glycine + a [glycine-cleavage complex H protein] N6-lipoyl-L-lysine ⇌ a [glycine-cleavage complex H protein] N6-aminomethyldihydrolipoyl-L-lysine + CO(2) in the intracellular. MNXR20389_i (EC 1.4.4.2), encoded by MetaCyc_GI9V_2888_MONOMER.
- a [glycine-cleavage complex H protein] N6-aminomethyldihydrolipoyl-L-lysine + (6S)-5,6,7,8-tetrahydrofolate ⇌ a [glycine-cleavage complex H protein] N6-dihydrolipoyl-L-lysine + NH4(+) + (6R)-5,10-methylenetetrahydrofolate in the intracellular. MNXR20390_i (EC 2.1.2.10), encoded by MetaCyc_GI9V_2890_MONOMER.
- H(+) + NADH(2-) + a [glycine-cleavage complex H protein] N6-lipoyl-L-lysine ⇌ a [glycine-cleavage complex H protein] N6-dihydrolipoyl-L-lysine + NAD(+) in the intracellular. MNXR23378_i (EC 1.8.1.4), encoded by MetaCyc_GI9V_4448_MONOMER or MetaCyc_GI9V_121_MONOMER.
- H(+) + NADH(2-) + L-ribulose ⇌ NAD(+) + L-arabinitol in the intracellular. MNXR335_i (EC 1.1.1.13), encoded by MetaCyc_GI9V_3997_MONOMER.
- H2O + NAD(+) + precorrin-3B ⇌ H(+) + NADH(2-) + precorrin-3A(7-) + dioxygen in the intracellular. MNXR37261_i (EC 1.14.13.83), no gene assigned.
- 2 H(+) + NADH(2-) + urate ⇌ 9H-xanthine + H2O + NAD(+) in the intracellular. MNXR26379_i (EC 1.17.1.4), encoded by MetaCyc_GI9V_2853_MONOMER.
- H(+) + NADH(2-) + propanoyl-CoA ⇌ CoA + NAD(+) + propanal in the intracellular. MNXR62675_i (EC 1.2.1.-), encoded by MetaCyc_GI9V_2065_MONOMER.
- H(+) + NADH(2-) + bicarbonate + propanoyl-CoA ⇌ CoA + H2O + NAD(+) + (S)-methylmalonate semialdehyde in the intracellular. MNXR62331_i (EC 1.2.1.27), no gene assigned.
- H2O + octanal + NAD(+) ⇌ 2 H(+) + NADH(2-) + octanoate in the intracellular. MNXR20704_i (EC 1.2.1.3), encoded by MetaCyc_GI9V_1425_MONOMER or MetaCyc_GI9V_3617_MONOMER.
- H(+) + NADH(2-) + a trans hexadecenoyl-[acp] ⇌ a palmitoyl-[acp] + NAD(+) in the intracellular. MNXR23954_i (EC 1.3.1.9), encoded by MetaCyc_GI9V_1350_MONOMER.
- H(+) + a palmitoyl-[acp] + malonyl-CoA ⇌ a 3-oxo-stearoyl-[acp] + CoA + CO(2) in the intracellular. MNXR63788_i (EC 2.3.1.41), encoded by MetaCyc_GI9V_2377_MONOMER.
- H(+) + glycine + succinyl-CoA ⇌ CoA + CO(2) + 5-aminolevulinate in the intracellular. MNXR61836_i (EC 2.3.1.37), no gene assigned.
- H(+) + a dodecanoyl-[acp] + malonyl-CoA ⇌ CoA + CO(2) + a 3-oxo-myristoyl-[acp] in the intracellular. MNXR63796_i (EC 2.3.1.41), encoded by MetaCyc_GI9V_2377_MONOMER.
- H(+) + a hexanoyl-[acp] + malonyl-CoA ⇌ CoA + CO(2) + a 3-oxo-octanoyl-[acp] in the intracellular. MNXR63793_i (EC 2.3.1.41), encoded by MetaCyc_GI9V_2377_MONOMER.
- a 3-oxo-cis-Δ7-tetradecenoyl-[acp] + CO(2) + holo-[acyl-carrier protein] ⇌ a cis-Δ5-dodecenoyl-[acp] + a malonyl-[acp] in the intracellular. MNXR37315_i (EC 2.3.1.41), encoded by MetaCyc_GI9V_2377_MONOMER.
- H(+) + a trans-Δ3-cis-Δ5-dodecenoyl-[acp] + NADPH ⇌ a cis-Δ5-dodecenoyl-[acp] + NADP(+) in the intracellular. MNXR24132_i (EC 1.3.1.10), no gene assigned.
- H(+) + NADPH + a 3-oxoacyl-[acp] ⇌ NADP(+) + a (3R)-3-hydroxyacyl-[acyl-carrier protein] in the intracellular. MNXR19616_i (EC 1.1.1.100), encoded by MetaCyc_GI9V_4359_MONOMER or MetaCyc_GI9V_1077_MONOMER.
- H2O + a trans-2-enoyl-[acyl-carrier protein] ⇌ a (3R)-3-hydroxyacyl-[acyl-carrier protein] in the intracellular. MNXR19611_i (EC 4.2.1.59), no gene assigned.
- H(+) + NADPH + 2,5-didehydro-D-gluconate ⇌ 2-dehydro-L-idonate + NADP(+) in the intracellular. 2-dehydro-L-idonate:NADP+ 5-oxidoreductase (EC 1.1.1.-, 1.1.1.274), no gene assigned.
- H(+) + NADPH + 2,5-didehydro-D-gluconate ⇌ NADP(+) + 5-dehydro-D-gluconate in the intracellular. 5-dehydro-D-gluconate:NADP+ 2-oxidoreductase (EC 1.1.1.-, 1.1.1.215), encoded by MetaCyc_GI9V_3585_MONOMER.
- H(+) + 3alpha,12alpha-dihydroxy-7-oxo-5beta-cholanate + NADPH ⇌ 7-epicholate + NADP(+) in the intracellular. MNXR9994_i (EC 1.1.1.201), no gene assigned.
- H(+) + 3alpha,7alpha-dihydroxy-12-oxo-5beta-cholanate + NADPH ⇌ 3alpha,7alpha,12beta-trihydroxy-5beta-cholanate + NADP(+) in the intracellular. 12beta-hydroxysteroid:NADP+ 12-oxidoreductase (EC 1.1.1.238), no gene assigned.
- H(+) + NADPH + acetoacetyl-CoA ⇌ (R)-3-hydroxybutanoyl-CoA(4-) + NADP(+) in the intracellular. MNXR63284_i (EC 1.1.1.36), encoded by MetaCyc_GI9V_1077_MONOMER.
- H(+) + NADPH + 2,5-didehydro-D-gluconate ⇌ NADP(+) + 2-dehydro-D-gluconate in the intracellular. 2-dehydro-D-gluconate:NADP+ 2-oxidoreductase (EC 1.1.1.274), encoded by MetaCyc_GI9V_211_MONOMER or MetaCyc_GI9V_3025_MONOMER.
- H(+) + ethyl-2-methylacetoacetate + NADPH ⇌ ethyl-(2R)-methyl-(3S)-hydroxybutanoate + NADP(+) in the intracellular. MNXR11371_i (EC 1.1.1.274), encoded by MetaCyc_GI9V_211_MONOMER or MetaCyc_GI9V_3025_MONOMER.
- H(+) + NADPH + 3-[(3aS,4S,7aS)-7a-methyl-1,5-dioxo-octahydro-1H-inden-4-yl]propanoyl-CoA ⇌ 5-hydroxy-3-[(3aS,4S,5R,7aS)-7a-methyl-1,5-dioxo-octahydro-1H-inden-4-yl]propanoyl-CoA + NADP(+) in the intracellular. MNXR22342_i (EC 1.1.1.145), no gene assigned.
- AH2 + (2E)-3-[(3aS,4S,5R,7aS)-5-hydroxy-7a-methyl-1-oxo-octahydro-1H-inden-4-yl]prop-2-enoyl-CoA ⇌ 5-hydroxy-3-[(3aS,4S,5R,7aS)-7a-methyl-1,5-dioxo-octahydro-1H-inden-4-yl]propanoyl-CoA + an oxidized electron acceptor in the intracellular. MNXR62680_i (EC 1.3.99.-), no gene assigned.
- H(+) + NADH(2-) + an oxidized electron acceptor ⇌ AH2 + NAD(+) in the intracellular. NADH:acceptor oxidoreductase (EC 1.6.99.3, 1.6.99.5), encoded by MetaCyc_GI9V_2329_MONOMER or MetaCyc_GI9V_2330_MONOMER or MetaCyc_GI9V_2332_MONOMER or MetaCyc_GI9V_2333_MONOMER or MetaCyc_GI9V_2334_MONOMER or MetaCyc_GI9V_2335_MONOMER or MetaCyc_GI9V_2336_MONOMER or MetaCyc_GI9V_2337_MONOMER or MetaCyc_GI9V_2338_MONOMER or MetaCyc_GI9V_2339_MONOMER or MetaCyc_GI9V_2340_MONOMER or MetaCyc_GI9V_2341_MONOMER.
- AH2 + hydroxylamine ⇌ NH4(+) + H2O + an oxidized electron acceptor in the intracellular. ammonia:acceptor oxidoreductase (EC 1.7.99.1), encoded by MetaCyc_GI9V_809_MONOMER.
- 7 H(+) + nitrite + 6 a reduced cytochrome c552 ⇌ 6 an oxidized cytochrome c552 + NH4(+) + 2 H2O in the intracellular. MNXR24220_i (EC 1.7.2.2), encoded by MetaCyc_GI9V_4152_MONOMER.
- 4 H(+) + H2O + 4 porphobilinogen(1-) ⇌ 4 H(+) + 4 NH4(+) + hydroxymethylbilane in the intracellular. MNXR37222_i (EC 2.5.1.61), encoded by MetaCyc_GI9V_3835_MONOMER.
- H2O + uroporphyrinogen III(8-) ⇌ hydroxymethylbilane in the intracellular. MNXR32575_i (EC 4.2.1.75), encoded by MetaCyc_GI9V_3834_MONOMER.
- H2O + [tRNAArg2]-adenosine34 ⇌ NH4(+) + [tRNAArg2]-inosine34 in the intracellular. MNXR24109_i (EC 3.5.4.-), encoded by MetaCyc_GI9V_2572_MONOMER.
- H(+) + 3-amino-L-alanine + H2O ⇌ 2 NH4(+) + pyruvate in the intracellular. 2,3-diaminopropanoate ammonia-lyase (adding water; pyruvate-forming) (EC 4.3.1.15), encoded by MetaCyc_GI9V_2857_MONOMER.
- 2 H(+) + carbamoyl phosphate(2-) + 2 ADP + phosphate ⇌ NH4(+) + 2 ATP + bicarbonate in the intracellular. R07641 (EC 6.3.4.16, 6.3.5.5), encoded by MetaCyc_GI9V_33_MONOMER or MetaCyc_GI9V_34_MONOMER.
- oxaloacetate + phosphate ⇌ bicarbonate + phosphoenolpyruvate in the intracellular. MNXR6776_i (EC 4.1.1.31), encoded by MetaCyc_GI9V_4017_MONOMER.
- H(+) + a carboxylated-biotinylated [BCCP dimer] + ADP + phosphate ⇌ ATP + bicarbonate + a biotinylated [BCCP dimer] in the intracellular. MNXR20175_i (EC 6.3.4.14), no gene assigned.
- H(+) + ADP + phosphate + malonyl-CoA ⇌ acetyl-CoA(4-) + ATP + bicarbonate in the intracellular. MNXR61852_i (EC 6.4.1.2), encoded by MetaCyc_GI9V_188_MONOMER or MetaCyc_GI9V_2370_MONOMER or MetaCyc_GI9V_3262_MONOMER or MetaCyc_GI9V_3263_MONOMER.
- CoA + 3-oxohexanoyl-CoA ⇌ acetyl-CoA(4-) + butanoyl-CoA in the intracellular. MNXR62627_i (EC 2.3.1.16), encoded by MetaCyc_GI9V_2395_MONOMER or MetaCyc_GI9V_3896_MONOMER.
- CoA + 4-hydroxybenzoyl-acetyl-CoA ⇌ acetyl-CoA(4-) + 4-hydroxybenzoyl-CoA(4-) in the intracellular. MNXR21332_i (EC 2.3.1.16), encoded by MetaCyc_GI9V_2395_MONOMER or MetaCyc_GI9V_3896_MONOMER.
- H(+) + CoA + Aliphatic-N-Acetyl-Diamines ⇌ an aliphatic α,ω-diamine + acetyl-CoA(4-) in the intracellular. MNXR20296_i (EC 2.3.1.57), encoded by MetaCyc_GI9V_1607_MONOMER.
- H(+) + CoA + N(1)-acetylspermidine ⇌ spermidine(3+) + acetyl-CoA(4-) in the intracellular. MNXR4886_i (EC 2.3.1.57), no gene assigned.
- CoA + 3-oxo-fatty acyl-CoA(4-) ⇌ acetyl-CoA(4-) + a 2,3,4-saturated fatty acyl CoA in the intracellular. MNXR61995_i (EC 2.3.1.16), encoded by MetaCyc_GI9V_2395_MONOMER or MetaCyc_GI9V_3896_MONOMER.
- H2O + a 2,3,4-saturated fatty acyl CoA ⇌ H(+) + CoA + a 2,3,4-saturated fatty acid in the intracellular. MNXR64197_i (EC 3.1.2.2), no gene assigned.
- diphosphate(3-) + AMP + a 2,3,4-saturated fatty acyl CoA ⇌ CoA + ATP + a 2,3,4-saturated fatty acid in the intracellular. MNXR61858_i (EC 6.2.1.3), encoded by MetaCyc_GI9V_2991_MONOMER or MetaCyc_GI9V_1827_MONOMER.
- CoA + 3-oxo-5,6-dehydrosuberyl-CoA ⇌ acetyl-CoA(4-) + 2,3-dehydroadipyl-CoA in the intracellular. MNXR63950_i (EC 2.3.1.16, 2.3.1.n11), encoded by MetaCyc_GI9V_2395_MONOMER or MetaCyc_GI9V_3896_MONOMER.
- CoA + N-acetoxyarylamine ⇌ an N-hydroxy-arylamine + acetyl-CoA(4-) in the intracellular. Acetyl-CoA:N-hydroxyarylamine O-acetyltransferase (EC 2.3.1.118), encoded by MetaCyc_GI9V_1473_MONOMER.
- H(+) + CoA + N(1)-acetylsperminium(3+) ⇌ acetyl-CoA(4-) + spermine(4+) in the intracellular. MNXR1597_i (EC 2.3.1.57, 2.6.1.29), no gene assigned.
- CoA + a ribosomal protein-N-acetyl-L-alanine ⇌ acetyl-CoA(4-) + a ribosomal protein-L-alanine in the intracellular. MNXR19372_i (EC 2.3.1.128), encoded by MetaCyc_GI9V_1050_MONOMER or MetaCyc_GI9V_4503_MONOMER.
- CoA + 1-O-acetylmaltose ⇌ acetyl-CoA(4-) + beta-maltose in the intracellular. MNXR37180_i (EC 2.3.1.79), encoded by MetaCyc_GI9V_440_MONOMER.
- linear maltodextrin + alpha-D-glucose ⇌ linear maltodextrin + beta-maltose in the intracellular. MNXR62566_i (EC 2.4.1.25), encoded by MetaCyc_GI9V_3429_MONOMER.
- linear maltodextrin + phosphate ⇌ linear maltodextrin + alpha-D-glucose 1-phosphate(2-) in the intracellular. 1,4-alpha-D-Glucan:orthophosphate alpha-D-glucosyltransferase (EC 2.4.1.1), encoded by MetaCyc_GI9V_3430_MONOMER.
- beta-D-glucose 1-phosphate(2-) ⇌ alpha-D-glucose 1-phosphate(2-) in the intracellular. MNXR37313_i, no gene assigned.
- alpha-maltotetraose + alpha-D-glucose 1-phosphate(2-) ⇌ glycogen + phosphate in the intracellular. MNXR37145_i (EC 2.4.1.1), encoded by MetaCyc_GI9V_3449_MONOMER.
- limit dextrin + alpha-D-glucose 1-phosphate(2-) ⇌ glycogen + phosphate in the intracellular. MNXR61973_i (EC 2.4.1.1), encoded by MetaCyc_GI9V_3449_MONOMER.
- alpha-D-glucose ⇌ glycogen in the intracellular. MNXR61970_i (EC 2.4.1.18), encoded by MetaCyc_GI9V_3453_MONOMER.
- glycogen ⇌ a glucosylated glycogenin in the intracellular. MNXR22897_i (EC 2.4.1.18), encoded by MetaCyc_GI9V_3453_MONOMER.
- phosphate + alpha-D-glucose ⇌ alpha-D-glucose 1-phosphate(2-) + alpha-D-glucose in the intracellular. MNXR63885_i (EC 2.4.1.1), encoded by MetaCyc_GI9V_3430_MONOMER or MetaCyc_GI9V_3449_MONOMER.
- alpha-D-glucose ⇌ starch in the intracellular. MNXR63373_i (EC 2.4.1.18), encoded by MetaCyc_GI9V_3453_MONOMER.
- starch + H2O ⇌ a large-branched glucan in the intracellular. MNXR22478_i (EC 3.2.1.1), encoded by MetaCyc_GI9V_1948_MONOMER.
- starch + H2O ⇌ glucose + beta-maltose in the intracellular. MNXR61672_i (EC 3.2.1.1), encoded by MetaCyc_GI9V_1948_MONOMER.
- beta-D-glucose + alpha-maltotetraose ⇌ alpha-maltotriose + beta-maltose in the intracellular. MNXR39730_i (EC 2.4.1.25), encoded by MetaCyc_GI9V_3429_MONOMER.
- H2O + alpha-maltotriose ⇌ beta-maltose + alpha-D-glucose in the intracellular. MNXR39720_i (EC 3.2.1.20), encoded by MetaCyc_GI9V_384_MONOMER.
- ADP + alpha-D-glucose ⇌ ADP-D-glucose + alpha-D-glucose in the intracellular. MNXR61972_i (EC 2.4.1.21), encoded by MetaCyc_GI9V_3450_MONOMER.
- a long-linear glucan + alpha-D-glucose ⇌ a short glucan in the intracellular. MNXR22483_i (EC 2.4.1.25), encoded by MetaCyc_GI9V_3429_MONOMER.
- H2O + a long-linear glucan ⇌ a short glucan in the intracellular. MNXR22480_i (EC 3.2.1.1), encoded by MetaCyc_GI9V_1948_MONOMER.
- beta-D-glucose + alpha-D-glucose ⇌ alpha,alpha-trehalose + H2O in the intracellular. MNXR13851_i (EC 3.2.1.28), encoded by MetaCyc_GI9V_1250_MONOMER or MetaCyc_GI9V_3543_MONOMER.
- H2O + alpha-D-glucose ⇌ alpha-maltopentaose + alpha-D-glucose in the intracellular. MNXR61869_i (EC 3.2.1.1), encoded by MetaCyc_GI9V_1948_MONOMER.
- H2O + alpha-D-glucose ⇌ alpha-maltohexaose + alpha-D-glucose in the intracellular. MNXR61734_i (EC 3.2.1.1, 3.2.1.98), encoded by MetaCyc_GI9V_1948_MONOMER.
- H2O + alpha-D-glucose ⇌ alpha-D-glucose + alpha-D-glucose in the intracellular. MNXR62020_i (EC 3.2.1.20), encoded by MetaCyc_GI9V_384_MONOMER.
- alpha-maltotriose + alpha-D-glucose 1-phosphate(2-) ⇌ alpha-maltotetraose + phosphate in the intracellular. MNXR39737_i (EC 2.4.1.1), encoded by MetaCyc_GI9V_3430_MONOMER.
- H2O + limit dextrin ⇌ alpha-maltotetraose + a debranched limit dextrin in the intracellular. MNXR63884_i (EC 3.2.1.33), encoded by MetaCyc_GI9V_3452_MONOMER.
- alpha-D-glucose 1-phosphate(2-) ⇌ a debranched limit dextrin + phosphate in the intracellular. MNXR37839_i (EC 2.4.1.1), encoded by MetaCyc_GI9V_3430_MONOMER.
- beta-D-glucose + a debranched limit dextrin ⇌ a limit dextrin with short branches + H2O in the intracellular. MNXR19762_i (EC 3.2.1.33), no gene assigned.
- limit dextrin ⇌ a limit dextrin with short branches in the intracellular. MNXR63669_i (EC 2.4.1.25), encoded by MetaCyc_GI9V_3429_MONOMER.
- alpha-maltotriose + glucan ⇌ D-glucopyranose + glucan in the intracellular. MNXR62592_i (EC 2.4.1.25), encoded by MetaCyc_GI9V_3429_MONOMER.
- H2O + alpha-D-glucose 1-phosphate(2-) ⇌ D-glucopyranose + phosphate in the intracellular. D-Glucose-1-phosphate phosphohydrolase (EC 3.1.3.10), no gene assigned.
- D-glucopyranose ⇌ keto-D-fructose in the intracellular. MNXR61962_i (EC 5.3.1.5), encoded by MetaCyc_GI9V_3597_MONOMER.
- H(+) + ADP + beta-D-fructofuranose 6-phosphate(2-) ⇌ keto-D-fructose + ATP in the intracellular. MNXR37417_i (EC 2.7.1.4), encoded by MetaCyc_GI9V_376_MONOMER.
- H2O + a [protein]-L-histidine + D-fructofuranose 1-phosphate(2-) ⇌ keto-D-fructose + 3'-phospho-L-histidine in the intracellular. MNXR61950_i (EC 2.7.1.69), encoded by MetaCyc_GI9V_4011_MONOMER or MetaCyc_GI9V_4014_MONOMER.
- 3'-phospho-L-histidine + alpha-lactose ⇌ lactose 6-phosphate + a [protein]-L-histidine in the intracellular. MNXR62005_i (EC 2.7.1.69), encoded by MetaCyc_GI9V_2037_MONOMER or MetaCyc_GI9V_4011_MONOMER or MetaCyc_GI9V_4014_MONOMER.
- sucrose + 3'-phospho-L-histidine ⇌ a [protein]-L-histidine + sugar phosphate in the intracellular. MNXR61610_i (EC 2.7.1.69), encoded by MetaCyc_GI9V_2037_MONOMER or MetaCyc_GI9V_4011_MONOMER or MetaCyc_GI9V_4014_MONOMER.
- H(+) + a protein N-phospho-L-histidine + ADP ⇌ ATP + a [protein]-L-histidine in the intracellular. MNXR19579_i (EC 2.7.13.3), encoded by MetaCyc_GI9V_381_MONOMER or MetaCyc_GI9V_921_MONOMER or MetaCyc_GI9V_1912_MONOMER or MetaCyc_GI9V_2276_MONOMER or MetaCyc_GI9V_2763_MONOMER or MetaCyc_GI9V_3706_MONOMER or MetaCyc_GI9V_3921_MONOMER or MetaCyc_GI9V_4213_MONOMER.
- pyruvate + 3'-phospho-L-histidine ⇌ a [protein]-L-histidine + phosphoenolpyruvate in the intracellular. MNXR61613_i (EC 2.7.3.9), encoded by MetaCyc_GI9V_4009_MONOMER or MetaCyc_GI9V_2454_MONOMER.
- pyruvate + glycerone phosphate ⇌ glycerone + phosphoenolpyruvate in the intracellular. Phosphoenolpyruvate:glycerone phosphotransferase (EC 2.7.1.121), encoded by MetaCyc_GI9V_4445_MONOMER.
- glycerone + D-glyceraldehyde 3-phosphate ⇌ beta-D-fructofuranose 6-phosphate(2-) in the intracellular. MNXR37937_i (EC 4.1.2.-), encoded by MetaCyc_GI9V_762_MONOMER or MetaCyc_GI9V_4008_MONOMER.
- beta-D-fructofuranose 6-phosphate(2-) ⇌ D-allulose-6-phosphate in the intracellular. MNXR37936_i (EC 5.1.3.-), encoded by MetaCyc_GI9V_4174_MONOMER.
- D-allose-6-phosphate ⇌ D-allulose-6-phosphate in the intracellular. MNXR24157_i (EC 5.3.1.-), encoded by MetaCyc_GI9V_4179_MONOMER.
- H2O + sugar phosphate ⇌ sucrose + phosphate in the intracellular. Sugar-phosphate phosphohydrolase (EC 3.1.3.23), encoded by MetaCyc_GI9V_3731_MONOMER or MetaCyc_GI9V_3856_MONOMER.
- (R)-dihydrolipoamide + acetyl-CoA(4-) ⇌ CoA + S-acetyldihydrolipoamide in the intracellular. MNXR55828_i (EC 2.3.1.12), encoded by MetaCyc_GI9V_120_MONOMER.
- H(+) + NADH(2-) + acetyl-CoA(4-) + acetaldehyde ⇌ CoA + acetoin + NAD(+) in the intracellular. acetyl-CoA:acetoin O-acetyltransferase (EC 2.3.1.190), encoded by MetaCyc_GI9V_2190_MONOMER.
- H(+) + NADH(2-) + a trans dodec-2-enoyl-[acp] ⇌ a dodecanoyl-[acp] + NAD(+) in the intracellular. MNXR23952_i (EC 1.3.1.9), encoded by MetaCyc_GI9V_1350_MONOMER.
- H(+) + NADH(2-) + a trans hex-2-enoyl-[acp] ⇌ a hexanoyl-[acp] + NAD(+) in the intracellular. MNXR23949_i (EC 1.3.1.9), encoded by MetaCyc_GI9V_1350_MONOMER.
- H(+) + NADH(2-) + a trans-octadec-2-enoyl-[acp] ⇌ a stearoyl-[acp] + NAD(+) in the intracellular. MNXR23934_i (EC 1.3.1.9), encoded by MetaCyc_GI9V_1350_MONOMER.
- H2O + a stearoyl-[acp] ⇌ H(+) + stearate + holo-[acyl-carrier protein] in the intracellular. MNXR63775_i (EC 3.1.2.14), no gene assigned.
- CO(2) + a 3-oxoacyl-[acp] + holo-[acyl-carrier protein] ⇌ a 2,3,4-saturated fatty acyl-[acp] + a malonyl-[acp] in the intracellular. MNXR36837_i (EC 2.3.1.41), encoded by MetaCyc_GI9V_2377_MONOMER.
- H(+) + a trans-2-enoyl-[acyl-carrier protein] + NADPH ⇌ NADP(+) + a 2,3,4-saturated fatty acyl-[acp] in the intracellular. MNXR20331_i (EC 1.3.1.10), no gene assigned.
- H(+) + NADH(2-) + a trans-2-enoyl-[acyl-carrier protein] ⇌ a 2,3,4-saturated fatty acyl-[acp] + NAD(+) in the intracellular. MNXR20330_i (EC 1.3.1.9), encoded by MetaCyc_GI9V_1350_MONOMER.
- H(+) + NADH(2-) + a trans-2-enoyl-[acyl-carrier protein] ⇌ NAD(+) + acyl-[acyl-carrier protein] in the intracellular. acyl-[acyl-carrier-protein]:NAD+ oxidoreductase (EC 1.3.1.9), encoded by MetaCyc_GI9V_1350_MONOMER.
- CO(2) + a 3-oxoacyl-[acp] + holo-[acyl-carrier protein] ⇌ a malonyl-[acp] + acyl-[acyl-carrier protein] in the intracellular. MNXR61508_i (EC 2.3.1.41), encoded by MetaCyc_GI9V_2377_MONOMER.
- CO(2) + an acetoacetyl-[acp] + holo-[acyl-carrier protein] ⇌ acetyl-[acyl-carrier protein] + a malonyl-[acp] in the intracellular. MNXR47463_i (EC 2.3.1.41), encoded by MetaCyc_GI9V_2377_MONOMER.
- H(+) + holo-[acyl-carrier protein] + malonyl-CoA ⇌ CoA + a malonyl-[acp] in the intracellular. MNXR62017_i (EC 2.3.1.39), encoded by MetaCyc_GI9V_1076_MONOMER.
- a cis-Δ3-decenoyl-[acp] + a malonyl-[acp] ⇌ a 3-oxo-cis-Δ5-dodecenoyl-[acp] + CO(2) + holo-[acyl-carrier protein] in the intracellular. MNXR37931_i, no gene assigned.
- H(+) + a pimelyl-[acp] + L-alanine zwitterion ⇌ 8-amino-7-oxononanoic acid zwitterion + CO(2) + holo-[acyl-carrier protein] in the intracellular. MNXR37414_i (EC 2.3.1.47), encoded by MetaCyc_GI9V_713_MONOMER.
- an octanoyl-[acp] + lipoylprotein ⇌ a [lipoyl-carrier protein] N6-octanoyl-L-lysine + holo-[acyl-carrier protein] in the intracellular. MNXR63989_i (EC 2.3.1.181), encoded by MetaCyc_GI9V_582_MONOMER.
- a [glycine-cleavage complex H protein] N6-octanoyl-L-lysine + lipoylprotein ⇌ a [lipoyl-carrier protein] N6-octanoyl-L-lysine + glycine cleavage system lipoyl carrier in the intracellular. MNXR62756_i (EC 2.3.1.-), no gene assigned.
- 2 5'-deoxyadenosine + 2 L-methionine zwitterion + a [lipoyl-carrier protein] N6-lipoyl-L-lysine ⇌ 2 S-adenosyl-L-methionine + a [lipoyl-carrier protein] N6-octanoyl-L-lysine + 2 hydrogen sulfide in the intracellular. MNXR63990_i (EC 2.8.1.8), encoded by MetaCyc_GI9V_580_MONOMER.